Reactions with no subsystem in an organism or community that the file does not name (part 78 of 95)
Subsystem of cochliobolus_maize_leaf_community (niazchebuet/mazie_CH), a genome-scale metabolic model of an organism or community that the file does not name. It holds 2349 reactions and 3344 genes.

1757. MR01029[d]
   Thiols + Ubiquitin → UDP-L-Arabinose  (d)
   Genes: GRMZM2G016819 or GRMZM2G180166 or GRMZM2G016819 or GRMZM2G089565 or GRMZM2G016819 or GRMZM2G447056 or GRMZM2G016819 or wtf1 or GRMZM2G016819 or GRMZM2G417963 or GRMZM2G016819 or GRMZM2G172158 or GRMZM2G016819 or GRMZM2G350157 or GRMZM2G016819 or GRMZM2G048392 or GRMZM2G016819 or GRMZM2G145816 or GRMZM2G016819 or GRMZM2G107136 or GRMZM2G016819 or GRMZM2G027991 or GRMZM2G016819 or GRMZM2G172451 or GRMZM2G016819 or GRMZM2G014709 or GRMZM2G016819 or GRMZM2G147920 or GRMZM2G016819 or GRMZM2G303655 or GRMZM2G016819 or GRMZM2G426486 or GRMZM2G016819 or GRMZM2G036186 or GRMZM2G016819 or GRMZM2G017789 or GRMZM2G016819 or GRMZM2G033375 or GRMZM2G016819 or GRMZM2G016323 or GRMZM2G016819 or AC149810.2_FGP003 or GRMZM2G016819 or GRMZM2G178120 or GRMZM2G016819 or GRMZM2G107696 or GRMZM2G016819 or GRMZM2G060327 or GRMZM2G016819 or GRMZM2G028733 or GRMZM2G016819 or GRMZM2G106222 or GRMZM2G016819 or GRMZM2G018508 or GRMZM2G016819 or GRMZM2G415790 or GRMZM2G016819 or GRMZM2G154621 or GRMZM2G016819 or GRMZM2G000404 or GRMZM2G016819 or GRMZM2G330690 or GRMZM2G016819 or GRMZM2G370188 or GRMZM2G016819 or GRMZM2G388987 or GRMZM2G016819 or GRMZM2G138165 or GRMZM2G016819 or GRMZM2G091151 or GRMZM2G016819 or GRMZM2G126447 or GRMZM2G016819 or GRMZM2G072146 or GRMZM2G016819 or GRMZM2G094705 or GRMZM2G016819 or GRMZM2G120076 or GRMZM2G016819 or GRMZM2G108739 or GRMZM2G016819 or GRMZM2G385619 or GRMZM2G016819 or AC202707.3_FGP002 or GRMZM2G016819 or GRMZM2G145226 or GRMZM2G016819 or GRMZM2G091069 or GRMZM2G016819 or GRMZM2G551402 or GRMZM2G016819 or GRMZM2G418232 or GRMZM2G016819 or GRMZM2G116314 or GRMZM2G016819 or GRMZM2G164418 or GRMZM2G016819 or GRMZM2G014805 or GRMZM2G016819 or GRMZM2G071441 or GRMZM2G016819 or GRMZM2G017086 or GRMZM2G016819 or GRMZM2G023239 or GRMZM2G016819 or GRMZM2G362778 or GRMZM2G016819 or GRMZM2G049568 or GRMZM2G016819 or GRMZM2G147667 or GRMZM2G016819 or GRMZM2G451357 or GRMZM2G016819 or GRMZM2G023694 or GRMZM2G016819 or GRMZM2G014917 or GRMZM2G016819 or GRMZM2G327635 or GRMZM2G016819 or GRMZM5G864266 or GRMZM2G016819 or GRMZM2G314133 or GRMZM2G016819 or GRMZM2G113821 or GRMZM2G016819 or GRMZM2G376074 or GRMZM2G016819 or GRMZM2G043542 or GRMZM2G016819 or GRMZM2G009655 or GRMZM2G016819 or GRMZM5G894518 or GRMZM2G016819 or GRMZM2G136443 or GRMZM2G016819 or GRMZM2G109977 or GRMZM2G180166 or GRMZM2G089565 or GRMZM2G180166 or GRMZM2G447056 or GRMZM2G180166 or wtf1 or GRMZM2G180166 or GRMZM2G417963 or GRMZM2G180166 or GRMZM2G172158 or GRMZM2G180166 or GRMZM2G350157 or GRMZM2G180166 or GRMZM2G048392 or GRMZM2G180166 or GRMZM2G145816 or GRMZM2G180166 or GRMZM2G107136 or GRMZM2G180166 or GRMZM2G027991 or GRMZM2G180166 or GRMZM2G172451 or GRMZM2G180166 or GRMZM2G014709 or GRMZM2G180166 or GRMZM2G147920 or GRMZM2G180166 or GRMZM2G303655 or GRMZM2G180166 or GRMZM2G426486 or GRMZM2G180166 or GRMZM2G036186 or GRMZM2G180166 or GRMZM2G017789 or GRMZM2G180166 or GRMZM2G033375 or GRMZM2G180166 or GRMZM2G016323 or GRMZM2G180166 or AC149810.2_FGP003 or GRMZM2G180166 or GRMZM2G178120 or GRMZM2G180166 or GRMZM2G107696 or GRMZM2G180166 or GRMZM2G060327 or GRMZM2G180166 or GRMZM2G028733 or GRMZM2G180166 or GRMZM2G106222 or GRMZM2G180166 or GRMZM2G018508 or GRMZM2G180166 or GRMZM2G415790 or GRMZM2G180166 or GRMZM2G154621 or GRMZM2G180166 or GRMZM2G000404 or GRMZM2G180166 or GRMZM2G330690 or GRMZM2G180166 or GRMZM2G370188 or GRMZM2G180166 or GRMZM2G388987 or GRMZM2G180166 or GRMZM2G138165 or GRMZM2G180166 or GRMZM2G091151 or GRMZM2G180166 or GRMZM2G126447 or GRMZM2G180166 or GRMZM2G072146 or GRMZM2G180166 or GRMZM2G094705 or GRMZM2G180166 or GRMZM2G120076 or GRMZM2G180166 or GRMZM2G108739 or GRMZM2G180166 or GRMZM2G385619 or GRMZM2G180166 or AC202707.3_FGP002 or GRMZM2G180166 or GRMZM2G145226 or GRMZM2G180166 or GRMZM2G091069 or GRMZM2G180166 or GRMZM2G551402 or GRMZM2G180166 or GRMZM2G418232 or GRMZM2G180166 or GRMZM2G116314 or GRMZM2G180166 or GRMZM2G164418 or GRMZM2G180166 or GRMZM2G014805 or GRMZM2G180166 or GRMZM2G071441 or GRMZM2G180166 or GRMZM2G017086 or GRMZM2G180166 or GRMZM2G023239 or GRMZM2G180166 or GRMZM2G362778 or GRMZM2G180166 or GRMZM2G049568 or GRMZM2G180166 or GRMZM2G147667 or GRMZM2G180166 or GRMZM2G451357 or GRMZM2G180166 or GRMZM2G023694 or GRMZM2G180166 or GRMZM2G014917 or GRMZM2G180166 or GRMZM2G327635 or GRMZM2G180166 or GRMZM5G864266 or GRMZM2G180166 or GRMZM2G314133 or GRMZM2G180166 or GRMZM2G113821 or GRMZM2G180166 or GRMZM2G376074 or GRMZM2G180166 or GRMZM2G043542 or GRMZM2G180166 or GRMZM2G009655 or GRMZM2G180166 or GRMZM5G894518 or GRMZM2G180166 or GRMZM2G136443 or GRMZM2G180166 or GRMZM2G109977 or GRMZM2G089565 or GRMZM2G447056 or GRMZM2G089565 or wtf1 or GRMZM2G089565 or GRMZM2G417963 or GRMZM2G089565 or GRMZM2G172158 or GRMZM2G089565 or GRMZM2G350157 or GRMZM2G089565 or GRMZM2G048392 or GRMZM2G089565 or GRMZM2G145816 or GRMZM2G089565 or GRMZM2G107136 or GRMZM2G089565 or GRMZM2G027991 or GRMZM2G089565 or GRMZM2G172451 or GRMZM2G089565 or GRMZM2G014709 or GRMZM2G089565 or GRMZM2G147920 or GRMZM2G089565 or GRMZM2G303655 or GRMZM2G089565 or GRMZM2G426486 or GRMZM2G089565 or GRMZM2G036186 or GRMZM2G089565 or GRMZM2G017789 or GRMZM2G089565 or GRMZM2G033375 or GRMZM2G089565 or GRMZM2G016323 or GRMZM2G089565 or AC149810.2_FGP003 or GRMZM2G089565 or GRMZM2G178120 or GRMZM2G089565 or GRMZM2G107696 or GRMZM2G089565 or GRMZM2G060327 or GRMZM2G089565 or GRMZM2G028733 or GRMZM2G089565 or GRMZM2G106222 or GRMZM2G089565 or GRMZM2G018508 or GRMZM2G089565 or GRMZM2G415790 or GRMZM2G089565 or GRMZM2G154621 or GRMZM2G089565 or GRMZM2G000404 or GRMZM2G089565 or GRMZM2G330690 or GRMZM2G089565 or GRMZM2G370188 or GRMZM2G089565 or GRMZM2G388987 or GRMZM2G089565 or GRMZM2G138165 or GRMZM2G089565 or GRMZM2G091151 or GRMZM2G089565 or GRMZM2G126447 or GRMZM2G089565 or GRMZM2G072146 or GRMZM2G089565 or GRMZM2G094705 or GRMZM2G089565 or GRMZM2G120076 or GRMZM2G089565 or GRMZM2G108739 or GRMZM2G089565 or GRMZM2G385619 or GRMZM2G089565 or AC202707.3_FGP002 or GRMZM2G089565 or GRMZM2G145226 or GRMZM2G089565 or GRMZM2G091069 or GRMZM2G089565 or GRMZM2G551402 or GRMZM2G089565 or GRMZM2G418232 or GRMZM2G089565 or GRMZM2G116314 or GRMZM2G089565 or GRMZM2G164418 or GRMZM2G089565 or GRMZM2G014805 or GRMZM2G089565 or GRMZM2G071441 or GRMZM2G089565 or GRMZM2G017086 or GRMZM2G089565 or GRMZM2G023239 or GRMZM2G089565 or GRMZM2G362778 or GRMZM2G089565 or GRMZM2G049568 or GRMZM2G089565 or GRMZM2G147667 or GRMZM2G089565 or GRMZM2G451357 or GRMZM2G089565 or GRMZM2G023694 or GRMZM2G089565 or GRMZM2G014917 or GRMZM2G089565 or GRMZM2G327635 or GRMZM2G089565 or GRMZM5G864266 or GRMZM2G089565 or GRMZM2G314133 or GRMZM2G089565 or GRMZM2G113821 or GRMZM2G089565 or GRMZM2G376074 or GRMZM2G089565 or GRMZM2G043542 or GRMZM2G089565 or GRMZM2G009655 or GRMZM2G089565 or GRMZM5G894518 or GRMZM2G089565 or GRMZM2G136443 or GRMZM2G089565 or GRMZM2G109977 or GRMZM2G447056 or wtf1 or GRMZM2G447056 or GRMZM2G417963 or GRMZM2G447056 or GRMZM2G172158 or GRMZM2G447056 or GRMZM2G350157 or GRMZM2G447056 or GRMZM2G048392 or GRMZM2G447056 or GRMZM2G145816 or GRMZM2G447056 or GRMZM2G107136 or GRMZM2G447056 or GRMZM2G027991 or GRMZM2G447056 or GRMZM2G172451 or GRMZM2G447056 or GRMZM2G014709 or GRMZM2G447056 or GRMZM2G147920 or GRMZM2G447056 or GRMZM2G303655 or GRMZM2G447056 or GRMZM2G426486 or GRMZM2G447056 or GRMZM2G036186 or GRMZM2G447056 or GRMZM2G017789 or GRMZM2G447056 or GRMZM2G033375 or GRMZM2G447056 or GRMZM2G016323 or GRMZM2G447056 or AC149810.2_FGP003 or GRMZM2G447056 or GRMZM2G178120 or GRMZM2G447056 or GRMZM2G107696 or GRMZM2G447056 or GRMZM2G060327 or GRMZM2G447056 or GRMZM2G028733 or GRMZM2G447056 or GRMZM2G106222 or GRMZM2G447056 or GRMZM2G018508 or GRMZM2G447056 or GRMZM2G415790 or GRMZM2G447056 or GRMZM2G154621 or GRMZM2G447056 or GRMZM2G000404 or GRMZM2G447056 or GRMZM2G330690 or GRMZM2G447056 or GRMZM2G370188 or GRMZM2G447056 or GRMZM2G388987 or GRMZM2G447056 or GRMZM2G138165 or GRMZM2G447056 or GRMZM2G091151 or GRMZM2G447056 or GRMZM2G126447 or GRMZM2G447056 or GRMZM2G072146 or GRMZM2G447056 or GRMZM2G094705 or GRMZM2G447056 or GRMZM2G120076 or GRMZM2G447056 or GRMZM2G108739 or GRMZM2G447056 or GRMZM2G385619 or GRMZM2G447056 or AC202707.3_FGP002 or GRMZM2G447056 or GRMZM2G145226 or GRMZM2G447056 or GRMZM2G091069 or GRMZM2G447056 or GRMZM2G551402 or GRMZM2G447056 or GRMZM2G418232 or GRMZM2G447056 or GRMZM2G116314 or GRMZM2G447056 or GRMZM2G164418 or GRMZM2G447056 or GRMZM2G014805 or GRMZM2G447056 or GRMZM2G071441 or GRMZM2G447056 or GRMZM2G017086 or GRMZM2G447056 or GRMZM2G023239 or GRMZM2G447056 or GRMZM2G362778 or GRMZM2G447056 or GRMZM2G049568 or GRMZM2G447056 or GRMZM2G147667 or GRMZM2G447056 or GRMZM2G451357 or GRMZM2G447056 or GRMZM2G023694 or GRMZM2G447056 or GRMZM2G014917 or GRMZM2G447056 or GRMZM2G327635 or GRMZM2G447056 or GRMZM5G864266 or GRMZM2G447056 or GRMZM2G314133 or GRMZM2G447056 or GRMZM2G113821 or GRMZM2G447056 or GRMZM2G376074 or GRMZM2G447056 or GRMZM2G043542 or GRMZM2G447056 or GRMZM2G009655 or GRMZM2G447056 or GRMZM5G894518 or GRMZM2G447056 or GRMZM2G136443 or GRMZM2G447056 or GRMZM2G109977 or wtf1 or GRMZM2G417963 or wtf1 or GRMZM2G172158 or wtf1 or GRMZM2G350157 or wtf1 or GRMZM2G048392 or wtf1 or GRMZM2G145816 or wtf1 or GRMZM2G107136 or wtf1 or GRMZM2G027991 or wtf1 or GRMZM2G172451 or wtf1 or GRMZM2G014709 or wtf1 or GRMZM2G147920 or wtf1 or GRMZM2G303655 or wtf1 or GRMZM2G426486 or wtf1 or GRMZM2G036186 or wtf1 or GRMZM2G017789 or wtf1 or GRMZM2G033375 or wtf1 or GRMZM2G016323 or wtf1 or AC149810.2_FGP003 or wtf1 or GRMZM2G178120 or wtf1 or GRMZM2G107696 or wtf1 or GRMZM2G060327 or wtf1 or GRMZM2G028733 or wtf1 or GRMZM2G106222 or wtf1 or GRMZM2G018508 or wtf1 or GRMZM2G415790 or wtf1 or GRMZM2G154621 or wtf1 or GRMZM2G000404 or wtf1 or GRMZM2G330690 or wtf1 or GRMZM2G370188 or wtf1 or GRMZM2G388987 or wtf1 or GRMZM2G138165 or wtf1 or GRMZM2G091151 or wtf1 or GRMZM2G126447 or wtf1 or GRMZM2G072146 or wtf1 or GRMZM2G094705 or wtf1 or GRMZM2G120076 or wtf1 or GRMZM2G108739 or wtf1 or GRMZM2G385619 or wtf1 or AC202707.3_FGP002 or wtf1 or GRMZM2G145226 or wtf1 or GRMZM2G091069 or wtf1 or GRMZM2G551402 or wtf1 or GRMZM2G418232 or wtf1 or GRMZM2G116314 or wtf1 or GRMZM2G164418 or wtf1 or GRMZM2G014805 or wtf1 or GRMZM2G071441 or wtf1 or GRMZM2G017086 or wtf1 or GRMZM2G023239 or wtf1 or GRMZM2G362778 or wtf1 or GRMZM2G049568 or wtf1 or GRMZM2G147667 or wtf1 or GRMZM2G451357 or wtf1 or GRMZM2G023694 or wtf1 or GRMZM2G014917 or wtf1 or GRMZM2G327635 or wtf1 or GRMZM5G864266 or wtf1 or GRMZM2G314133 or wtf1 or GRMZM2G113821 or wtf1 or GRMZM2G376074 or wtf1 or GRMZM2G043542 or wtf1 or GRMZM2G009655 or wtf1 or GRMZM5G894518 or wtf1 or GRMZM2G136443 or wtf1 or GRMZM2G109977 or GRMZM2G417963 or GRMZM2G172158 or GRMZM2G417963 or GRMZM2G350157 or GRMZM2G417963 or GRMZM2G048392 or GRMZM2G417963 or GRMZM2G145816 or GRMZM2G417963 or GRMZM2G107136 or GRMZM2G417963 or GRMZM2G027991 or GRMZM2G417963 or GRMZM2G172451 or GRMZM2G417963 or GRMZM2G014709 or GRMZM2G417963 or GRMZM2G147920 or GRMZM2G417963 or GRMZM2G303655 or GRMZM2G417963 or GRMZM2G426486 or GRMZM2G417963 or GRMZM2G036186 or GRMZM2G417963 or GRMZM2G017789 or GRMZM2G417963 or GRMZM2G033375 or GRMZM2G417963 or GRMZM2G016323 or GRMZM2G417963 or AC149810.2_FGP003 or GRMZM2G417963 or GRMZM2G178120 or GRMZM2G417963 or GRMZM2G107696 or GRMZM2G417963 or GRMZM2G060327 or GRMZM2G417963 or GRMZM2G028733 or GRMZM2G417963 or GRMZM2G106222 or GRMZM2G417963 or GRMZM2G018508 or GRMZM2G417963 or GRMZM2G415790 or GRMZM2G417963 or GRMZM2G154621 or GRMZM2G417963 or GRMZM2G000404 or GRMZM2G417963 or GRMZM2G330690 or GRMZM2G417963 or GRMZM2G370188 or GRMZM2G417963 or GRMZM2G388987 or GRMZM2G417963 or GRMZM2G138165 or GRMZM2G417963 or GRMZM2G091151 or GRMZM2G417963 or GRMZM2G126447 or GRMZM2G417963 or GRMZM2G072146 or GRMZM2G417963 or GRMZM2G094705 or GRMZM2G417963 or GRMZM2G120076 or GRMZM2G417963 or GRMZM2G108739 or GRMZM2G417963 or GRMZM2G385619 or GRMZM2G417963 or AC202707.3_FGP002 or GRMZM2G417963 or GRMZM2G145226 or GRMZM2G417963 or GRMZM2G091069 or GRMZM2G417963 or GRMZM2G551402 or GRMZM2G417963 or GRMZM2G418232 or GRMZM2G417963 or GRMZM2G116314 or GRMZM2G417963 or GRMZM2G164418 or GRMZM2G417963 or GRMZM2G014805 or GRMZM2G417963 or GRMZM2G071441 or GRMZM2G417963 or GRMZM2G017086 or GRMZM2G417963 or GRMZM2G023239 or GRMZM2G417963 or GRMZM2G362778 or GRMZM2G417963 or GRMZM2G049568 or GRMZM2G417963 or GRMZM2G147667 or GRMZM2G417963 or GRMZM2G451357 or GRMZM2G417963 or GRMZM2G023694 or GRMZM2G417963 or GRMZM2G014917 or GRMZM2G417963 or GRMZM2G327635 or GRMZM2G417963 or GRMZM5G864266 or GRMZM2G417963 or GRMZM2G314133 or GRMZM2G417963 or GRMZM2G113821 or GRMZM2G417963 or GRMZM2G376074 or GRMZM2G417963 or GRMZM2G043542 or GRMZM2G417963 or GRMZM2G009655 or GRMZM2G417963 or GRMZM5G894518 or GRMZM2G417963 or GRMZM2G136443 or GRMZM2G417963 or GRMZM2G109977 or GRMZM2G172158 or GRMZM2G350157 or GRMZM2G172158 or GRMZM2G048392 or GRMZM2G172158 or GRMZM2G145816 or GRMZM2G172158 or GRMZM2G107136 or GRMZM2G172158 or GRMZM2G027991 or GRMZM2G172158 or GRMZM2G172451 or GRMZM2G172158 or GRMZM2G014709 or GRMZM2G172158 or GRMZM2G147920 or GRMZM2G172158 or GRMZM2G303655 or GRMZM2G172158 or GRMZM2G426486 or GRMZM2G172158 or GRMZM2G036186 or GRMZM2G172158 or GRMZM2G017789 or GRMZM2G172158 or GRMZM2G033375 or GRMZM2G172158 or GRMZM2G016323 or GRMZM2G172158 or AC149810.2_FGP003 or GRMZM2G172158 or GRMZM2G178120 or GRMZM2G172158 or GRMZM2G107696 or GRMZM2G172158 or GRMZM2G060327 or GRMZM2G172158 or GRMZM2G028733 or GRMZM2G172158 or GRMZM2G106222 or GRMZM2G172158 or GRMZM2G018508 or GRMZM2G172158 or GRMZM2G415790 or GRMZM2G172158 or GRMZM2G154621 or GRMZM2G172158 or GRMZM2G000404 or GRMZM2G172158 or GRMZM2G330690 or GRMZM2G172158 or GRMZM2G370188 or GRMZM2G172158 or GRMZM2G388987 or GRMZM2G172158 or GRMZM2G138165 or GRMZM2G172158 or GRMZM2G091151 or GRMZM2G172158 or GRMZM2G126447 or GRMZM2G172158 or GRMZM2G072146 or GRMZM2G172158 or GRMZM2G094705 or GRMZM2G172158 or GRMZM2G120076 or GRMZM2G172158 or GRMZM2G108739 or GRMZM2G172158 or GRMZM2G385619 or GRMZM2G172158 or AC202707.3_FGP002 or GRMZM2G172158 or GRMZM2G145226 or GRMZM2G172158 or GRMZM2G091069 or GRMZM2G172158 or GRMZM2G551402 or GRMZM2G172158 or GRMZM2G418232 or GRMZM2G172158 or GRMZM2G116314 or GRMZM2G172158 or GRMZM2G164418 or GRMZM2G172158 or GRMZM2G014805 or GRMZM2G172158 or GRMZM2G071441 or GRMZM2G172158 or GRMZM2G017086 or GRMZM2G172158 or GRMZM2G023239 or GRMZM2G172158 or GRMZM2G362778 or GRMZM2G172158 or GRMZM2G049568 or GRMZM2G172158 or GRMZM2G147667 or GRMZM2G172158 or GRMZM2G451357 or GRMZM2G172158 or GRMZM2G023694 or GRMZM2G172158 or GRMZM2G014917 or GRMZM2G172158 or GRMZM2G327635 or GRMZM2G172158 or GRMZM5G864266 or GRMZM2G172158 or GRMZM2G314133 or GRMZM2G172158 or GRMZM2G113821 or GRMZM2G172158 or GRMZM2G376074 or GRMZM2G172158 or GRMZM2G043542 or GRMZM2G172158 or GRMZM2G009655 or GRMZM2G172158 or GRMZM5G894518 or GRMZM2G172158 or GRMZM2G136443 or GRMZM2G172158 or GRMZM2G109977 or GRMZM2G350157 or GRMZM2G048392 or GRMZM2G350157 or GRMZM2G145816 or GRMZM2G350157 or GRMZM2G107136 or GRMZM2G350157 or GRMZM2G027991 or GRMZM2G350157 or GRMZM2G172451 or GRMZM2G350157 or GRMZM2G014709 or GRMZM2G350157 or GRMZM2G147920 or GRMZM2G350157 or GRMZM2G303655 or GRMZM2G350157 or GRMZM2G426486 or GRMZM2G350157 or GRMZM2G036186 or GRMZM2G350157 or GRMZM2G017789 or GRMZM2G350157 or GRMZM2G033375 or GRMZM2G350157 or GRMZM2G016323 or GRMZM2G350157 or AC149810.2_FGP003 or GRMZM2G350157 or GRMZM2G178120 or GRMZM2G350157 or GRMZM2G107696 or GRMZM2G350157 or GRMZM2G060327 or GRMZM2G350157 or GRMZM2G028733 or GRMZM2G350157 or GRMZM2G106222 or GRMZM2G350157 or GRMZM2G018508 or GRMZM2G350157 or GRMZM2G415790 or GRMZM2G350157 or GRMZM2G154621 or GRMZM2G350157 or GRMZM2G000404 or GRMZM2G350157 or GRMZM2G330690 or GRMZM2G350157 or GRMZM2G370188 or GRMZM2G350157 or GRMZM2G388987 or GRMZM2G350157 or GRMZM2G138165 or GRMZM2G350157 or GRMZM2G091151 or GRMZM2G350157 or GRMZM2G126447 or GRMZM2G350157 or GRMZM2G072146 or GRMZM2G350157 or GRMZM2G094705 or GRMZM2G350157 or GRMZM2G120076 or GRMZM2G350157 or GRMZM2G108739 or GRMZM2G350157 or GRMZM2G385619 or GRMZM2G350157 or AC202707.3_FGP002 or GRMZM2G350157 or GRMZM2G145226 or GRMZM2G350157 or GRMZM2G091069 or GRMZM2G350157 or GRMZM2G551402 or GRMZM2G350157 or GRMZM2G418232 or GRMZM2G350157 or GRMZM2G116314 or GRMZM2G350157 or GRMZM2G164418 or GRMZM2G350157 or GRMZM2G014805 or GRMZM2G350157 or GRMZM2G071441 or GRMZM2G350157 or GRMZM2G017086 or GRMZM2G350157 or GRMZM2G023239 or GRMZM2G350157 or GRMZM2G362778 or GRMZM2G350157 or GRMZM2G049568 or GRMZM2G350157 or GRMZM2G147667 or GRMZM2G350157 or GRMZM2G451357 or GRMZM2G350157 or GRMZM2G023694 or GRMZM2G350157 or GRMZM2G014917 or GRMZM2G350157 or GRMZM2G327635 or GRMZM2G350157 or GRMZM5G864266 or GRMZM2G350157 or GRMZM2G314133 or GRMZM2G350157 or GRMZM2G113821 or GRMZM2G350157 or GRMZM2G376074 or GRMZM2G350157 or GRMZM2G043542 or GRMZM2G350157 or GRMZM2G009655 or GRMZM2G350157 or GRMZM5G894518 or GRMZM2G350157 or GRMZM2G136443 or GRMZM2G350157 or GRMZM2G109977 or GRMZM2G048392 or GRMZM2G145816 or GRMZM2G048392 or GRMZM2G107136 or GRMZM2G048392 or GRMZM2G027991 or GRMZM2G048392 or GRMZM2G172451 or GRMZM2G048392 or GRMZM2G014709 or GRMZM2G048392 or GRMZM2G147920 or GRMZM2G048392 or GRMZM2G303655 or GRMZM2G048392 or GRMZM2G426486 or GRMZM2G048392 or GRMZM2G036186 or GRMZM2G048392 or GRMZM2G017789 or GRMZM2G048392 or GRMZM2G033375 or GRMZM2G048392 or GRMZM2G016323 or GRMZM2G048392 or AC149810.2_FGP003 or GRMZM2G048392 or GRMZM2G178120 or GRMZM2G048392 or GRMZM2G107696 or GRMZM2G048392 or GRMZM2G060327 or GRMZM2G048392 or GRMZM2G028733 or GRMZM2G048392 or GRMZM2G106222 or GRMZM2G048392 or GRMZM2G018508 or GRMZM2G048392 or GRMZM2G415790 or GRMZM2G048392 or GRMZM2G154621 or GRMZM2G048392 or GRMZM2G000404 or GRMZM2G048392 or GRMZM2G330690 or GRMZM2G048392 or GRMZM2G370188 or GRMZM2G048392 or GRMZM2G388987 or GRMZM2G048392 or GRMZM2G138165 or GRMZM2G048392 or GRMZM2G091151 or GRMZM2G048392 or GRMZM2G126447 or GRMZM2G048392 or GRMZM2G072146 or GRMZM2G048392 or GRMZM2G094705 or GRMZM2G048392 or GRMZM2G120076 or GRMZM2G048392 or GRMZM2G108739 or GRMZM2G048392 or GRMZM2G385619 or GRMZM2G048392 or AC202707.3_FGP002 or GRMZM2G048392 or GRMZM2G145226 or GRMZM2G048392 or GRMZM2G091069 or GRMZM2G048392 or GRMZM2G551402 or GRMZM2G048392 or GRMZM2G418232 or GRMZM2G048392 or GRMZM2G116314 or GRMZM2G048392 or GRMZM2G164418 or GRMZM2G048392 or GRMZM2G014805 or GRMZM2G048392 or GRMZM2G071441 or GRMZM2G048392 or GRMZM2G017086 or GRMZM2G048392 or GRMZM2G023239 or GRMZM2G048392 or GRMZM2G362778 or GRMZM2G048392 or GRMZM2G049568 or GRMZM2G048392 or GRMZM2G147667 or GRMZM2G048392 or GRMZM2G451357 or GRMZM2G048392 or GRMZM2G023694 or GRMZM2G048392 or GRMZM2G014917 or GRMZM2G048392 or GRMZM2G327635 or GRMZM2G048392 or GRMZM5G864266 or GRMZM2G048392 or GRMZM2G314133 or GRMZM2G048392 or GRMZM2G113821 or GRMZM2G048392 or GRMZM2G376074 or GRMZM2G048392 or GRMZM2G043542 or GRMZM2G048392 or GRMZM2G009655 or GRMZM2G048392 or GRMZM5G894518 or GRMZM2G048392 or GRMZM2G136443 or GRMZM2G048392 or GRMZM2G109977 or GRMZM2G145816 or GRMZM2G107136 or GRMZM2G145816 or GRMZM2G027991 or GRMZM2G145816 or GRMZM2G172451 or GRMZM2G145816 or GRMZM2G014709 or GRMZM2G145816 or GRMZM2G147920 or GRMZM2G145816 or GRMZM2G303655 or GRMZM2G145816 or GRMZM2G426486 or GRMZM2G145816 or GRMZM2G036186 or GRMZM2G145816 or GRMZM2G017789 or GRMZM2G145816 or GRMZM2G033375 or GRMZM2G145816 or GRMZM2G016323 or GRMZM2G145816 or AC149810.2_FGP003 or GRMZM2G145816 or GRMZM2G178120 or GRMZM2G145816 or GRMZM2G107696 or GRMZM2G145816 or GRMZM2G060327 or GRMZM2G145816 or GRMZM2G028733 or GRMZM2G145816 or GRMZM2G106222 or GRMZM2G145816 or GRMZM2G018508 or GRMZM2G145816 or GRMZM2G415790 or GRMZM2G145816 or GRMZM2G154621 or GRMZM2G145816 or GRMZM2G000404 or GRMZM2G145816 or GRMZM2G330690 or GRMZM2G145816 or GRMZM2G370188 or GRMZM2G145816 or GRMZM2G388987 or GRMZM2G145816 or GRMZM2G138165 or GRMZM2G145816 or GRMZM2G091151 or GRMZM2G145816 or GRMZM2G126447 or GRMZM2G145816 or GRMZM2G072146 or GRMZM2G145816 or GRMZM2G094705 or GRMZM2G145816 or GRMZM2G120076 or GRMZM2G145816 or GRMZM2G108739 or GRMZM2G145816 or GRMZM2G385619 or GRMZM2G145816 or AC202707.3_FGP002 or GRMZM2G145816 or GRMZM2G145226 or GRMZM2G145816 or GRMZM2G091069 or GRMZM2G145816 or GRMZM2G551402 or GRMZM2G145816 or GRMZM2G418232 or GRMZM2G145816 or GRMZM2G116314 or GRMZM2G145816 or GRMZM2G164418 or GRMZM2G145816 or GRMZM2G014805 or GRMZM2G145816 or GRMZM2G071441 or GRMZM2G145816 or GRMZM2G017086 or GRMZM2G145816 or GRMZM2G023239 or GRMZM2G145816 or GRMZM2G362778 or GRMZM2G145816 or GRMZM2G049568 or GRMZM2G145816 or GRMZM2G147667 or GRMZM2G145816 or GRMZM2G451357 or GRMZM2G145816 or GRMZM2G023694 or GRMZM2G145816 or GRMZM2G014917 or GRMZM2G145816 or GRMZM2G327635 or GRMZM2G145816 or GRMZM5G864266 or GRMZM2G145816 or GRMZM2G314133 or GRMZM2G145816 or GRMZM2G113821 or GRMZM2G145816 or GRMZM2G376074 or GRMZM2G145816 or GRMZM2G043542 or GRMZM2G145816 or GRMZM2G009655 or GRMZM2G145816 or GRMZM5G894518 or GRMZM2G145816 or GRMZM2G136443 or GRMZM2G145816 or GRMZM2G109977 or GRMZM2G107136 or GRMZM2G027991 or GRMZM2G107136 or GRMZM2G172451 or GRMZM2G107136 or GRMZM2G014709 or GRMZM2G107136 or GRMZM2G147920 or GRMZM2G107136 or GRMZM2G303655 or GRMZM2G107136 or GRMZM2G426486 or GRMZM2G107136 or GRMZM2G036186 or GRMZM2G107136 or GRMZM2G017789 or GRMZM2G107136 or GRMZM2G033375 or GRMZM2G107136 or GRMZM2G016323 or GRMZM2G107136 or AC149810.2_FGP003 or GRMZM2G107136 or GRMZM2G178120 or GRMZM2G107136 or GRMZM2G107696 or GRMZM2G107136 or GRMZM2G060327 or GRMZM2G107136 or GRMZM2G028733 or GRMZM2G107136 or GRMZM2G106222 or GRMZM2G107136 or GRMZM2G018508 or GRMZM2G107136 or GRMZM2G415790 or GRMZM2G107136 or GRMZM2G154621 or GRMZM2G107136 or GRMZM2G000404 or GRMZM2G107136 or GRMZM2G330690 or GRMZM2G107136 or GRMZM2G370188 or GRMZM2G107136 or GRMZM2G388987 or GRMZM2G107136 or GRMZM2G138165 or GRMZM2G107136 or GRMZM2G091151 or GRMZM2G107136 or GRMZM2G126447 or GRMZM2G107136 or GRMZM2G072146 or GRMZM2G107136 or GRMZM2G094705 or GRMZM2G107136 or GRMZM2G120076 or GRMZM2G107136 or GRMZM2G108739 or GRMZM2G107136 or GRMZM2G385619 or GRMZM2G107136 or AC202707.3_FGP002 or GRMZM2G107136 or GRMZM2G145226 or GRMZM2G107136 or GRMZM2G091069 or GRMZM2G107136 or GRMZM2G551402 or GRMZM2G107136 or GRMZM2G418232 or GRMZM2G107136 or GRMZM2G116314 or GRMZM2G107136 or GRMZM2G164418 or GRMZM2G107136 or GRMZM2G014805 or GRMZM2G107136 or GRMZM2G071441 or GRMZM2G107136 or GRMZM2G017086 or GRMZM2G107136 or GRMZM2G023239 or GRMZM2G107136 or GRMZM2G362778 or GRMZM2G107136 or GRMZM2G049568 or GRMZM2G107136 or GRMZM2G147667 or GRMZM2G107136 or GRMZM2G451357 or GRMZM2G107136 or GRMZM2G023694 or GRMZM2G107136 or GRMZM2G014917 or GRMZM2G107136 or GRMZM2G327635 or GRMZM2G107136 or GRMZM5G864266 or GRMZM2G107136 or GRMZM2G314133 or GRMZM2G107136 or GRMZM2G113821 or GRMZM2G107136 or GRMZM2G376074 or GRMZM2G107136 or GRMZM2G043542 or GRMZM2G107136 or GRMZM2G009655 or GRMZM2G107136 or GRMZM5G894518 or GRMZM2G107136 or GRMZM2G136443 or GRMZM2G107136 or GRMZM2G109977 or GRMZM2G027991 or GRMZM2G172451 or GRMZM2G027991 or GRMZM2G014709 or GRMZM2G027991 or GRMZM2G147920 or GRMZM2G027991 or GRMZM2G303655 or GRMZM2G027991 or GRMZM2G426486 or GRMZM2G027991 or GRMZM2G036186 or GRMZM2G027991 or GRMZM2G017789 or GRMZM2G027991 or GRMZM2G033375 or GRMZM2G027991 or GRMZM2G016323 or GRMZM2G027991 or AC149810.2_FGP003 or GRMZM2G027991 or GRMZM2G178120 or GRMZM2G027991 or GRMZM2G107696 or GRMZM2G027991 or GRMZM2G060327 or GRMZM2G027991 or GRMZM2G028733 or GRMZM2G027991 or GRMZM2G106222 or GRMZM2G027991 or GRMZM2G018508 or GRMZM2G027991 or GRMZM2G415790 or GRMZM2G027991 or GRMZM2G154621 or GRMZM2G027991 or GRMZM2G000404 or GRMZM2G027991 or GRMZM2G330690 or GRMZM2G027991 or GRMZM2G370188 or GRMZM2G027991 or GRMZM2G388987 or GRMZM2G027991 or GRMZM2G138165 or GRMZM2G027991 or GRMZM2G091151 or GRMZM2G027991 or GRMZM2G126447 or GRMZM2G027991 or GRMZM2G072146 or GRMZM2G027991 or GRMZM2G094705 or GRMZM2G027991 or GRMZM2G120076 or GRMZM2G027991 or GRMZM2G108739 or GRMZM2G027991 or GRMZM2G385619 or GRMZM2G027991 or AC202707.3_FGP002 or GRMZM2G027991 or GRMZM2G145226 or GRMZM2G027991 or GRMZM2G091069 or GRMZM2G027991 or GRMZM2G551402 or GRMZM2G027991 or GRMZM2G418232 or GRMZM2G027991 or GRMZM2G116314 or GRMZM2G027991 or GRMZM2G164418 or GRMZM2G027991 or GRMZM2G014805 or GRMZM2G027991 or GRMZM2G071441 or GRMZM2G027991 or GRMZM2G017086 or GRMZM2G027991 or GRMZM2G023239 or GRMZM2G027991 or GRMZM2G362778 or GRMZM2G027991 or GRMZM2G049568 or GRMZM2G027991 or GRMZM2G147667 or GRMZM2G027991 or GRMZM2G451357 or GRMZM2G027991 or GRMZM2G023694 or GRMZM2G027991 or GRMZM2G014917 or GRMZM2G027991 or GRMZM2G327635 or GRMZM2G027991 or GRMZM5G864266 or GRMZM2G027991 or GRMZM2G314133 or GRMZM2G027991 or GRMZM2G113821 or GRMZM2G027991 or GRMZM2G376074 or GRMZM2G027991 or GRMZM2G043542 or GRMZM2G027991 or GRMZM2G009655 or GRMZM2G027991 or GRMZM5G894518 or GRMZM2G027991 or GRMZM2G136443 or GRMZM2G027991 or GRMZM2G109977 or GRMZM2G172451 or GRMZM2G014709 or GRMZM2G172451 or GRMZM2G147920 or GRMZM2G172451 or GRMZM2G303655 or GRMZM2G172451 or GRMZM2G426486 or GRMZM2G172451 or GRMZM2G036186 or GRMZM2G172451 or GRMZM2G017789 or GRMZM2G172451 or GRMZM2G033375 or GRMZM2G172451 or GRMZM2G016323 or GRMZM2G172451 or AC149810.2_FGP003 or GRMZM2G172451 or GRMZM2G178120 or GRMZM2G172451 or GRMZM2G107696 or GRMZM2G172451 or GRMZM2G060327 or GRMZM2G172451 or GRMZM2G028733 or GRMZM2G172451 or GRMZM2G106222 or GRMZM2G172451 or GRMZM2G018508 or GRMZM2G172451 or GRMZM2G415790 or GRMZM2G172451 or GRMZM2G154621 or GRMZM2G172451 or GRMZM2G000404 or GRMZM2G172451 or GRMZM2G330690 or GRMZM2G172451 or GRMZM2G370188 or GRMZM2G172451 or GRMZM2G388987 or GRMZM2G172451 or GRMZM2G138165 or GRMZM2G172451 or GRMZM2G091151 or GRMZM2G172451 or GRMZM2G126447 or GRMZM2G172451 or GRMZM2G072146 or GRMZM2G172451 or GRMZM2G094705 or GRMZM2G172451 or GRMZM2G120076 or GRMZM2G172451 or GRMZM2G108739 or GRMZM2G172451 or GRMZM2G385619 or GRMZM2G172451 or AC202707.3_FGP002 or GRMZM2G172451 or GRMZM2G145226 or GRMZM2G172451 or GRMZM2G091069 or GRMZM2G172451 or GRMZM2G551402 or GRMZM2G172451 or GRMZM2G418232 or GRMZM2G172451 or GRMZM2G116314 or GRMZM2G172451 or GRMZM2G164418 or GRMZM2G172451 or GRMZM2G014805 or GRMZM2G172451 or GRMZM2G071441 or GRMZM2G172451 or GRMZM2G017086 or GRMZM2G172451 or GRMZM2G023239 or GRMZM2G172451 or GRMZM2G362778 or GRMZM2G172451 or GRMZM2G049568 or GRMZM2G172451 or GRMZM2G147667 or GRMZM2G172451 or GRMZM2G451357 or GRMZM2G172451 or GRMZM2G023694 or GRMZM2G172451 or GRMZM2G014917 or GRMZM2G172451 or GRMZM2G327635 or GRMZM2G172451 or GRMZM5G864266 or GRMZM2G172451 or GRMZM2G314133 or GRMZM2G172451 or GRMZM2G113821 or GRMZM2G172451 or GRMZM2G376074 or GRMZM2G172451 or GRMZM2G043542 or GRMZM2G172451 or GRMZM2G009655 or GRMZM2G172451 or GRMZM5G894518 or GRMZM2G172451 or GRMZM2G136443 or GRMZM2G172451 or GRMZM2G109977 or GRMZM2G014709 or GRMZM2G147920 or GRMZM2G014709 or GRMZM2G303655 or GRMZM2G014709 or GRMZM2G426486 or GRMZM2G014709 or GRMZM2G036186 or GRMZM2G014709 or GRMZM2G017789 or GRMZM2G014709 or GRMZM2G033375 or GRMZM2G014709 or GRMZM2G016323 or GRMZM2G014709 or AC149810.2_FGP003 or GRMZM2G014709 or GRMZM2G178120 or GRMZM2G014709 or GRMZM2G107696 or GRMZM2G014709 or GRMZM2G060327 or GRMZM2G014709 or GRMZM2G028733 or GRMZM2G014709 or GRMZM2G106222 or GRMZM2G014709 or GRMZM2G018508 or GRMZM2G014709 or GRMZM2G415790 or GRMZM2G014709 or GRMZM2G154621 or GRMZM2G014709 or GRMZM2G000404 or GRMZM2G014709 or GRMZM2G330690 or GRMZM2G014709 or GRMZM2G370188 or GRMZM2G014709 or GRMZM2G388987 or GRMZM2G014709 or GRMZM2G138165 or GRMZM2G014709 or GRMZM2G091151 or GRMZM2G014709 or GRMZM2G126447 or GRMZM2G014709 or GRMZM2G072146 or GRMZM2G014709 or GRMZM2G094705 or GRMZM2G014709 or GRMZM2G120076 or GRMZM2G014709 or GRMZM2G108739 or GRMZM2G014709 or GRMZM2G385619 or GRMZM2G014709 or AC202707.3_FGP002 or GRMZM2G014709 or GRMZM2G145226 or GRMZM2G014709 or GRMZM2G091069 or GRMZM2G014709 or GRMZM2G551402 or GRMZM2G014709 or GRMZM2G418232 or GRMZM2G014709 or GRMZM2G116314 or GRMZM2G014709 or GRMZM2G164418 or GRMZM2G014709 or GRMZM2G014805 or GRMZM2G014709 or GRMZM2G071441 or GRMZM2G014709 or GRMZM2G017086 or GRMZM2G014709 or GRMZM2G023239 or GRMZM2G014709 or GRMZM2G362778 or GRMZM2G014709 or GRMZM2G049568 or GRMZM2G014709 or GRMZM2G147667 or GRMZM2G014709 or GRMZM2G451357 or GRMZM2G014709 or GRMZM2G023694 or GRMZM2G014709 or GRMZM2G014917 or GRMZM2G014709 or GRMZM2G327635 or GRMZM2G014709 or GRMZM5G864266 or GRMZM2G014709 or GRMZM2G314133 or GRMZM2G014709 or GRMZM2G113821 or GRMZM2G014709 or GRMZM2G376074 or GRMZM2G014709 or GRMZM2G043542 or GRMZM2G014709 or GRMZM2G009655 or GRMZM2G014709 or GRMZM5G894518 or GRMZM2G014709 or GRMZM2G136443 or GRMZM2G014709 or GRMZM2G109977 or GRMZM2G147920 or GRMZM2G303655 or GRMZM2G147920 or GRMZM2G426486 or GRMZM2G147920 or GRMZM2G036186 or GRMZM2G147920 or GRMZM2G017789 or GRMZM2G147920 or GRMZM2G033375 or GRMZM2G147920 or GRMZM2G016323 or GRMZM2G147920 or AC149810.2_FGP003 or GRMZM2G147920 or GRMZM2G178120 or GRMZM2G147920 or GRMZM2G107696 or GRMZM2G147920 or GRMZM2G060327 or GRMZM2G147920 or GRMZM2G028733 or GRMZM2G147920 or GRMZM2G106222 or GRMZM2G147920 or GRMZM2G018508 or GRMZM2G147920 or GRMZM2G415790 or GRMZM2G147920 or GRMZM2G154621 or GRMZM2G147920 or GRMZM2G000404 or GRMZM2G147920 or GRMZM2G330690 or GRMZM2G147920 or GRMZM2G370188 or GRMZM2G147920 or GRMZM2G388987 or GRMZM2G147920 or GRMZM2G138165 or GRMZM2G147920 or GRMZM2G091151 or GRMZM2G147920 or GRMZM2G126447 or GRMZM2G147920 or GRMZM2G072146 or GRMZM2G147920 or GRMZM2G094705 or GRMZM2G147920 or GRMZM2G120076 or GRMZM2G147920 or GRMZM2G108739 or GRMZM2G147920 or GRMZM2G385619 or GRMZM2G147920 or AC202707.3_FGP002 or GRMZM2G147920 or GRMZM2G145226 or GRMZM2G147920 or GRMZM2G091069 or GRMZM2G147920 or GRMZM2G551402 or GRMZM2G147920 or GRMZM2G418232 or GRMZM2G147920 or GRMZM2G116314 or GRMZM2G147920 or

(continued) GRMZM2G164418 or GRMZM2G147920 or GRMZM2G014805 or GRMZM2G147920 or GRMZM2G071441 or GRMZM2G147920 or GRMZM2G017086 or GRMZM2G147920 or GRMZM2G023239 or GRMZM2G147920 or GRMZM2G362778 or GRMZM2G147920 or GRMZM2G049568 or GRMZM2G147920 or GRMZM2G147667 or GRMZM2G147920 or GRMZM2G451357 or GRMZM2G147920 or GRMZM2G023694 or GRMZM2G147920 or GRMZM2G014917 or GRMZM2G147920 or GRMZM2G327635 or GRMZM2G147920 or GRMZM5G864266 or GRMZM2G147920 or GRMZM2G314133 or GRMZM2G147920 or GRMZM2G113821 or GRMZM2G147920 or GRMZM2G376074 or GRMZM2G147920 or GRMZM2G043542 or GRMZM2G147920 or GRMZM2G009655 or GRMZM2G147920 or GRMZM5G894518 or GRMZM2G147920 or GRMZM2G136443 or GRMZM2G147920 or GRMZM2G109977 or GRMZM2G303655 or GRMZM2G426486 or GRMZM2G303655 or GRMZM2G036186 or GRMZM2G303655 or GRMZM2G017789 or GRMZM2G303655 or GRMZM2G033375 or GRMZM2G303655 or GRMZM2G016323 or GRMZM2G303655 or AC149810.2_FGP003 or GRMZM2G303655 or GRMZM2G178120 or GRMZM2G303655 or GRMZM2G107696

1758. Ubiquitin-C-terminal-thiolester hydrolase
   H2O + Ubiquitin C-Terminal Thiolester ⇌ Thiol + Ubiquitin  (d)
   Genes: GRMZM2G154621 or GRMZM2G376074 or GRMZM2G154621 or GRMZM2G071441 or GRMZM2G154621 or GRMZM2G147667 or GRMZM2G154621 or GRMZM2G451357 or GRMZM2G154621 or GRMZM2G106222 or GRMZM2G154621 or GRMZM2G164418 or GRMZM2G154621 or GRMZM2G016323 or GRMZM2G154621 or GRMZM2G072146 or GRMZM2G154621 or GRMZM2G049568 or GRMZM2G154621 or GRMZM2G113821 or GRMZM2G154621 or GRMZM2G036186 or GRMZM2G154621 or GRMZM2G009655 or GRMZM2G154621 or GRMZM2G173119 or GRMZM2G154621 or GRMZM2G447056 or GRMZM2G376074 or GRMZM2G071441 or GRMZM2G376074 or GRMZM2G147667 or GRMZM2G376074 or GRMZM2G451357 or GRMZM2G376074 or GRMZM2G106222 or GRMZM2G376074 or GRMZM2G164418 or GRMZM2G376074 or GRMZM2G016323 or GRMZM2G376074 or GRMZM2G072146 or GRMZM2G376074 or GRMZM2G049568 or GRMZM2G376074 or GRMZM2G113821 or GRMZM2G376074 or GRMZM2G036186 or GRMZM2G376074 or GRMZM2G009655 or GRMZM2G376074 or GRMZM2G173119 or GRMZM2G376074 or GRMZM2G447056 or GRMZM2G071441 or GRMZM2G147667 or GRMZM2G071441 or GRMZM2G451357 or GRMZM2G071441 or GRMZM2G106222 or GRMZM2G071441 or GRMZM2G164418 or GRMZM2G071441 or GRMZM2G016323 or GRMZM2G071441 or GRMZM2G072146 or GRMZM2G071441 or GRMZM2G049568 or GRMZM2G071441 or GRMZM2G113821 or GRMZM2G071441 or GRMZM2G036186 or GRMZM2G071441 or GRMZM2G009655 or GRMZM2G071441 or GRMZM2G173119 or GRMZM2G071441 or GRMZM2G447056 or GRMZM2G147667 or GRMZM2G451357 or GRMZM2G147667 or GRMZM2G106222 or GRMZM2G147667 or GRMZM2G164418 or GRMZM2G147667 or GRMZM2G016323 or GRMZM2G147667 or GRMZM2G072146 or GRMZM2G147667 or GRMZM2G049568 or GRMZM2G147667 or GRMZM2G113821 or GRMZM2G147667 or GRMZM2G036186 or GRMZM2G147667 or GRMZM2G009655 or GRMZM2G147667 or GRMZM2G173119 or GRMZM2G147667 or GRMZM2G447056 or GRMZM2G451357 or GRMZM2G106222 or GRMZM2G451357 or GRMZM2G164418 or GRMZM2G451357 or GRMZM2G016323 or GRMZM2G451357 or GRMZM2G072146 or GRMZM2G451357 or GRMZM2G049568 or GRMZM2G451357 or GRMZM2G113821 or GRMZM2G451357 or GRMZM2G036186 or GRMZM2G451357 or GRMZM2G009655 or GRMZM2G451357 or GRMZM2G173119 or GRMZM2G451357 or GRMZM2G447056 or GRMZM2G106222 or GRMZM2G164418 or GRMZM2G106222 or GRMZM2G016323 or GRMZM2G106222 or GRMZM2G072146 or GRMZM2G106222 or GRMZM2G049568 or GRMZM2G106222 or GRMZM2G113821 or GRMZM2G106222 or GRMZM2G036186 or GRMZM2G106222 or GRMZM2G009655 or GRMZM2G106222 or GRMZM2G173119 or GRMZM2G106222 or GRMZM2G447056 or GRMZM2G164418 or GRMZM2G016323 or GRMZM2G164418 or GRMZM2G072146 or GRMZM2G164418 or GRMZM2G049568 or GRMZM2G164418 or GRMZM2G113821 or GRMZM2G164418 or GRMZM2G036186 or GRMZM2G164418 or GRMZM2G009655 or GRMZM2G164418 or GRMZM2G173119 or GRMZM2G164418 or GRMZM2G447056 or GRMZM2G016323 or GRMZM2G072146 or GRMZM2G016323 or GRMZM2G049568 or GRMZM2G016323 or GRMZM2G113821 or GRMZM2G016323 or GRMZM2G036186 or GRMZM2G016323 or GRMZM2G009655 or GRMZM2G016323 or GRMZM2G173119 or GRMZM2G016323 or GRMZM2G447056 or GRMZM2G072146 or GRMZM2G049568 or GRMZM2G072146 or GRMZM2G113821 or GRMZM2G072146 or GRMZM2G036186 or GRMZM2G072146 or GRMZM2G009655 or GRMZM2G072146 or GRMZM2G173119 or GRMZM2G072146 or GRMZM2G447056 or GRMZM2G049568 or GRMZM2G113821 or GRMZM2G049568 or GRMZM2G036186 or GRMZM2G049568 or GRMZM2G009655 or GRMZM2G049568 or GRMZM2G173119 or GRMZM2G049568 or GRMZM2G447056 or GRMZM2G113821 or GRMZM2G036186 or GRMZM2G113821 or GRMZM2G009655 or GRMZM2G113821 or GRMZM2G173119 or GRMZM2G113821 or GRMZM2G447056 or GRMZM2G036186 or GRMZM2G009655 or GRMZM2G036186 or GRMZM2G173119 or GRMZM2G036186 or GRMZM2G447056 or GRMZM2G009655 or GRMZM2G173119 or GRMZM2G009655 or GRMZM2G447056 or GRMZM2G173119 or GRMZM2G447056